Cyanoamino acid metabolism in Streptococcus agalactiae serotype Ia (strain GD201008-001)
Subsystem of Path2Models BMID000000142526, a genome-scale metabolic model of Streptococcus agalactiae serotype Ia (strain GD201008-001). It holds 3 reactions and 3 genes.
The model assigns no subsystems; reactions are grouped by the KEGG pathway of their KEGG reaction, so a group may be only a fragment of its pathway. Arrows are two-way because the pipeline did not curate directions.

1. 5,10-Methylenetetrahydrofolate:glycine hydroxymethyltransferase, EC 2.1.2.1
   (6R)-5,10-methylenetetrahydrofolate + H2O + glycine <-> L-serine + (6S)-5,6,7,8-tetrahydrofolate  (intracellular)
   Genes: A964_1046

2. L-aspartate:ammonia ligase (AMP-forming), EC 6.3.1.1, 6.3.5.4
   H(+) + diphosphate(3-) + AMP + L-asparagine zwitterion <-> NH4(+) + ATP + L-aspartate(1-)  (intracellular)
   Genes: A964_0477 or A964_1583

3. L-Asparagine amidohydrolase, EC 3.5.1.1, 3.5.1.38, 3.5.5.4
   NH4(+) + L-aspartate(1-) <-> L-asparagine zwitterion + H2O  (intracellular)
   Genes: A964_1583 or A964_0477